One subsystem of KBase model GCF_000154785.2, a genome-scale metabolic model of Roseobacter litoralis Och 149: 3 reactions and 1 gene.
The model file names no subsystems; reactions are grouped by the subsystem or pathway that their identifiers have in BiGG, VMH, KEGG or MetaCyc, so a group may be only a fragment of its pathway.

1. Geranylgeranyl-diphosphate:geranylgeranyl-diphosphate geranylgeranyltransferase, EC 2.5.1.32, 2.5.1.99
   2 Geranylgeranyl diphosphate -> PPi + H+ + Prephytoene diphosphate  (cytosol)
   Genes: RLO149_RS21670
   KEGG R02065

2. prephytoene diphosphate:geranylgeranyl-diphosphate geranylgeranyltransferase, EC 2.5.1.32
   Prephytoene diphosphate -> PPi + H+ + 15-cis-Phytoene  (cytosol)
   Genes: RLO149_RS21670
   KEGG R04218

3. prephytoene diphosphate:geranylgeranyl-diphosphate geranylgeranyltransferase, EC 2.5.1.32
   Prephytoene diphosphate -> PPi + H+ + Phytoene  (cytosol)
   Genes: RLO149_RS21670
   KEGG R07270

Subsystem: Carotenoid biosynthesis